A KEGG organism pathway
Organism: Pseudoduganella umbonata (Prokaryotes > Bacteria > Betaproteobacteria > Pseudoduganella) (part 2 of 9)
Projected from a reference pathway through KEGG orthologs, so not all of it need apply to this organism.

[Reaction sequence 8]
(10) Phosphoenolpyruvate <=> Pyruvate. ATP + Pyruvate <=> ADP + Phosphoenolpyruvate (R00200, EC 2.7.1.40). Catalysed by pyruvate kinase: pyk (FCL38_07500), pyk (FCL38_17490).

[Reaction sequence 9]
(1) L-Aspartate <=> 4-Phospho-L-aspartate. ATP + L-Aspartate <=> ADP + 4-Phospho-L-aspartate (R00480, EC 2.7.2.4). Catalysed by aspartate kinase: FCL38_00345.
(2) 4-Phospho-L-aspartate <=> L-Aspartate 4-semialdehyde. L-Aspartate 4-semialdehyde + Orthophosphate + NADP+ <=> 4-Phospho-L-aspartate + NADPH + H+ (R02291, EC 1.2.1.11). Catalysed by aspartate-semialdehyde dehydrogenase: asd (FCL38_13315).
(3) L-Aspartate 4-semialdehyde <=> (2S,4S)-4-Hydroxy-2,3,4,5-tetrahydrodipicolinate. L-Aspartate 4-semialdehyde + Pyruvate <=> (2S,4S)-4-Hydroxy-2,3,4,5-tetrahydrodipicolinate + H2O (R10147, EC 4.3.3.7). Catalysed by 4-hydroxy-tetrahydrodipicolinate synthase: FCL38_13540.
(4) (2S,4S)-4-Hydroxy-2,3,4,5-tetrahydrodipicolinate <=> 2,3,4,5-Tetrahydrodipicolinate. 2,3,4,5-Tetrahydrodipicolinate + NAD+ + H2O <=> (2S,4S)-4-Hydroxy-2,3,4,5-tetrahydrodipicolinate + NADH + H+ (R04198, EC 1.17.1.8). Catalysed by 4-hydroxy-tetrahydrodipicolinate reductase: dapB (FCL38_18090). Alternatively: 2,3,4,5-Tetrahydrodipicolinate + NADP+ + H2O <=> (2S,4S)-4-Hydroxy-2,3,4,5-tetrahydrodipicolinate + NADPH + H+ (R04199, EC 1.17.1.8). Catalysed by 4-hydroxy-tetrahydrodipicolinate reductase: dapB.
(5) 2,3,4,5-Tetrahydrodipicolinate <=> N-Succinyl-2-L-amino-6-oxoheptanedioate. Succinyl-CoA + 2,3,4,5-Tetrahydrodipicolinate + H2O <=> CoA + N-Succinyl-2-L-amino-6-oxoheptanedioate (R04365, EC 2.3.1.117). Catalysed by 2,3,4,5-tetrahydropyridine-2,6-dicarboxylate N-succinyltransferase: dapD (FCL38_11745).
(6) N-Succinyl-2-L-amino-6-oxoheptanedioate <=> N-Succinyl-LL-2,6-diaminoheptanedioate. N-Succinyl-LL-2,6-diaminoheptanedioate + 2-Oxoglutarate <=> N-Succinyl-2-L-amino-6-oxoheptanedioate + L-Glutamate (R04475, EC 2.6.1.17). Catalysed by N-succinyldiaminopimelate aminotransferase: FCL38_11740.
(7) N-Succinyl-LL-2,6-diaminoheptanedioate <=> LL-2,6-Diaminoheptanedioate. N-Succinyl-LL-2,6-diaminoheptanedioate + H2O <=> Succinate + LL-2,6-Diaminoheptanedioate (R02734, EC 3.5.1.18). Catalysed by succinyl-diaminopimelate desuccinylase: FCL38_07455, dapE (FCL38_11775).
(8) LL-2,6-Diaminoheptanedioate <=> meso-2,6-Diaminoheptanedioate (R02735, EC 5.1.1.7). Catalysed by diaminopimelate epimerase: dapF (FCL38_22225).
(9) meso-2,6-Diaminoheptanedioate <=> L-Lysine. meso-2,6-Diaminoheptanedioate <=> L-Lysine + CO2 (R00451, EC 4.1.1.20). Catalysed by diaminopimelate decarboxylase: lysA (FCL38_22850).

[Reaction sequence 10]
(1) Cob(II)yrinate a,c diamide <=> Adenosyl cobyrinate a,c diamide. 2 ATP + 2 Cob(II)yrinate a,c diamide + [Reduced NADPH---hemoprotein reductase] <=> 2 Triphosphate + 2 Adenosyl cobyrinate a,c diamide + [Oxidized NADPH---hemoprotein reductase] (R12184, EC 2.5.1.17). Catalysed by cob(I)alamin adenosyltransferase: FCL38_25225; cob(I)alamin adenosyltransferase: cobO (FCL38_24425).
(2) Adenosyl cobyrinate a,c diamide <=> Adenosyl cobyrinate hexaamide. Adenosyl cobyrinate a,c diamide + 4 L-Glutamine + 4 ATP + 4 H2O <=> Adenosyl cobyrinate hexaamide + 4 L-Glutamate + 4 Orthophosphate + 4 ADP (R05225, EC 6.3.5.10). Catalysed by adenosylcobyric acid synthase: FCL38_24395.
(3) Adenosyl cobyrinate hexaamide <=> Adenosyl cobinamide. ATP + Adenosyl cobyrinate hexaamide + (R)-1-Aminopropan-2-ol <=> ADP + Orthophosphate + Adenosyl cobinamide (R07302, EC 6.3.1.10). Catalysed by cobalamin biosynthesis protein CobC: FCL38_24405; adenosylcobinamide-phosphate synthase: FCL38_24410, FCL38_27360.
(4) Adenosyl cobinamide <=> Adenosyl cobinamide phosphate. Adenosyl cobinamide + ATP <=> Adenosyl cobinamide phosphate + ADP (R05221, EC 2.7.1.156). Catalysed by adenosylcobinamide kinase / adenosylcobinamide-phosphate guanylyltransferase: cobU (FCL38_24415). Alternatively: Adenosyl cobinamide + GTP <=> Adenosyl cobinamide phosphate + GDP (R06558, EC 2.7.1.156). Catalysed by adenosylcobinamide kinase / adenosylcobinamide-phosphate guanylyltransferase: cobU.
- Alternative to steps 3-4: Adenosyl cobyrinate hexaamide <=> Adenosyl cobinamide phosphate. Adenosyl cobyrinate hexaamide + D-1-Aminopropan-2-ol O-phosphate + ATP <=> Adenosyl cobinamide phosphate + ADP + Orthophosphate (R06529, EC 6.3.1.10). Catalysed by cobalamin biosynthesis protein CobC: FCL38_24405; adenosylcobinamide-phosphate synthase: FCL38_24410, FCL38_27360.
(5) Adenosyl cobinamide phosphate <=> Adenosine-GDP-cobinamide. Adenosyl cobinamide phosphate + GTP <=> Adenosine-GDP-cobinamide + Diphosphate (R05222, EC 2.7.7.62). Catalysed by adenosylcobinamide kinase / adenosylcobinamide-phosphate guanylyltransferase: cobU.
(6) New starting compound: Dimethylbenzimidazole <=> N1-(5-Phospho-alpha-D-ribosyl)-5,6-dimethylbenzimidazole. Nicotinate D-ribonucleotide + Dimethylbenzimidazole <=> Nicotinate + N1-(5-Phospho-alpha-D-ribosyl)-5,6-dimethylbenzimidazole + H+ (R04148, EC 2.4.2.21). Catalysed by nicotinate-nucleotide--dimethylbenzimidazole phosphoribosyltransferase: cobT (FCL38_24455).
(7) N1-(5-Phospho-alpha-D-ribosyl)-5,6-dimethylbenzimidazole <=> alpha-Ribazole. N1-(5-Phospho-alpha-D-ribosyl)-5,6-dimethylbenzimidazole + H2O <=> alpha-Ribazole + Orthophosphate (R04594, EC 3.1.3.73). Catalysed by alpha-ribazole phosphatase: FCL38_24445.
(8) Adenosine-GDP-cobinamide + alpha-Ribazole <=> Cobamide coenzyme. Cobamide coenzyme + GMP <=> Adenosine-GDP-cobinamide + alpha-Ribazole (R05223, EC 2.7.8.26). Catalysed by adenosylcobinamide-GDP ribazoletransferase: FCL38_24450.

[Reaction sequence 11]
(1) GTP <=> 2,5-Diamino-6-(5-phospho-D-ribosylamino)pyrimidin-4(3H)-one. GTP + 4 H2O <=> Formate + 2,5-Diamino-6-(5-phospho-D-ribosylamino)pyrimidin-4(3H)-one + 2 Orthophosphate (R00425, EC 3.5.4.25). Catalysed by GTP cyclohydrolase II: ribA (FCL38_11995); 3,4-dihydroxy 2-butanone 4-phosphate synthase / GTP cyclohydrolase II: ribB (FCL38_29060).
(2) 2,5-Diamino-6-(5-phospho-D-ribosylamino)pyrimidin-4(3H)-one <=> 5-Amino-6-(5'-phosphoribosylamino)uracil. 2,5-Diamino-6-(5-phospho-D-ribosylamino)pyrimidin-4(3H)-one + H2O <=> 5-Amino-6-(5'-phosphoribosylamino)uracil + Ammonia (R03459, EC 3.5.4.26). Catalysed by diaminohydroxyphosphoribosylaminopyrimidine deaminase / 5-amino-6-(5-phosphoribosylamino)uracil reductase: ribD (FCL38_29020).
(3) 5-Amino-6-(5'-phosphoribosylamino)uracil <=> 5-Amino-6-(5'-phospho-D-ribitylamino)uracil. 5-Amino-6-(5'-phospho-D-ribitylamino)uracil + NADP+ <=> 5-Amino-6-(5'-phosphoribosylamino)uracil + NADPH + H+ (R03458, EC 1.1.1.193). Catalysed by diaminohydroxyphosphoribosylaminopyrimidine deaminase / 5-amino-6-(5-phosphoribosylamino)uracil reductase: ribD.
(4) 5-Amino-6-(5'-phospho-D-ribitylamino)uracil <=> 5-Amino-6-(1-D-ribitylamino)uracil. 5-Amino-6-(5'-phospho-D-ribitylamino)uracil + H2O <=> 5-Amino-6-(1-D-ribitylamino)uracil + Orthophosphate (R07280, EC 3.1.3.104). Catalysed by FMN hydrolase / 5-amino-6-(5-phospho-D-ribitylamino)uracil phosphatase: FCL38_18110.
(5) New starting compound: D-Ribulose 5-phosphate <=> L-3,4-Dihydroxybutan-2-one 4-phosphate. D-Ribulose 5-phosphate <=> L-3,4-Dihydroxybutan-2-one 4-phosphate + Formate (R07281, EC 4.1.99.12). Catalysed by 3,4-dihydroxy 2-butanone 4-phosphate synthase: ribB (FCL38_11655); 3,4-dihydroxy 2-butanone 4-phosphate synthase / GTP cyclohydrolase II: ribB.
(6) 5-Amino-6-(1-D-ribitylamino)uracil + L-3,4-Dihydroxybutan-2-one 4-phosphate <=> 6,7-Dimethyl-8-(D-ribityl)lumazine. 5-Amino-6-(1-D-ribitylamino)uracil + L-3,4-Dihydroxybutan-2-one 4-phosphate <=> 6,7-Dimethyl-8-(D-ribityl)lumazine + 2 H2O + Orthophosphate (R04457, EC 2.5.1.78). Catalysed by 6,7-dimethyl-8-ribityllumazine synthase: FCL38_29065.
(7) 6,7-Dimethyl-8-(D-ribityl)lumazine <=> Riboflavin. 2 6,7-Dimethyl-8-(D-ribityl)lumazine <=> Riboflavin + 5-Amino-6-(1-D-ribitylamino)uracil (R00066, EC 2.5.1.9). Catalysed by riboflavin synthase: FCL38_29025.
(8) Riboflavin <=> FMN. ATP + Riboflavin <=> ADP + FMN (R00549, EC 2.7.1.26). Catalysed by riboflavin kinase / FMN adenylyltransferase: FCL38_14410.
(9) FMN <=> FAD. ATP + FMN <=> Diphosphate + FAD (R00161, EC 2.7.7.2). Catalysed by riboflavin kinase / FMN adenylyltransferase: FCL38_14410.

[Reaction sequence 12]
(1) Oxaloacetate <=> Phosphoenolpyruvate. GTP + Oxaloacetate <=> GDP + Phosphoenolpyruvate + CO2 (R00431, EC 4.1.1.32). Catalysed by phosphoenolpyruvate carboxykinase (GTP): FCL38_19515. Alternatively: ITP + Oxaloacetate <=> IDP + Phosphoenolpyruvate + CO2 (R00726, EC 4.1.1.32). Catalysed by phosphoenolpyruvate carboxykinase (GTP): FCL38_19515.
(2) Phosphoenolpyruvate <=> 2-Phospho-D-glycerate. Reaction R00658 (FCL38_13620), as in step 9 of reaction sequence 8.
(3) 2-Phospho-D-glycerate <=> 3-Phospho-D-glycerate. Reaction R01518 (gpmA, FCL38_25010), as in step 8 of reaction sequence 8.
(4) 3-Phospho-D-glycerate <=> 3-Phospho-D-glyceroyl phosphate. Reaction R01512 (FCL38_17495), as in step 7 of reaction sequence 8.
(5) 3-Phospho-D-glyceroyl phosphate <=> D-Glyceraldehyde 3-phosphate. Reaction R01061 (gap), as in step 6 of reaction sequence 8.
(6) D-Glyceraldehyde 3-phosphate <=> Glycerone phosphate. Reaction R01015 (FCL38_12145), as in step 5 of reaction sequence 8.
(7) Glycerone phosphate + D-Glyceraldehyde 3-phosphate <=> D-Fructose 1,6-bisphosphate. Reaction R01068 (FCL38_17485), as in step 4 of reaction sequence 8.
(8) D-Fructose 1,6-bisphosphate <=> D-Fructose 6-phosphate. D-Fructose 1,6-bisphosphate + H2O <=> D-Fructose 6-phosphate + Orthophosphate (R00762, EC 3.1.3.11). Catalysed by fructose-1,6-bisphosphatase I: FCL38_15385.

[Reaction sequence 13]
(1) Chorismate <=> 4-Hydroxybenzoate. 4-Hydroxybenzoate + Pyruvate <=> Chorismate (R01302, EC 4.1.3.40). Catalysed by chorismate lyase: FCL38_16335.
(2) 4-Hydroxybenzoate + all-trans-Polyprenyl diphosphate <=> 4-Hydroxy-3-polyprenylbenzoate. all-trans-Polyprenyl diphosphate + 4-Hydroxybenzoate <=> 4-Hydroxy-3-polyprenylbenzoate + Diphosphate (R05000, EC 2.5.1.39). Catalysed by 4-hydroxybenzoate polyprenyltransferase: FCL38_25270.
(3) 4-Hydroxy-3-polyprenylbenzoate <=> 2-Polyprenylphenol. 2-Polyprenylphenol + CO2 <=> 4-Hydroxy-3-polyprenylbenzoate (R04985, EC 4.1.1.98). Catalysed by 4-hydroxy-3-polyprenylbenzoate decarboxylase: ubiD (FCL38_29080); flavin prenyltransferase: FCL38_19910.
(4) 2-Polyprenylphenol <=> 2-Polyprenyl-6-hydroxyphenol. 2-Polyprenylphenol + NADPH + H+ + Oxygen <=> 2-Polyprenyl-6-hydroxyphenol + NADP+ + H2O (R08768, EC 1.14.13.240). Catalysed by 2-polyprenylphenol 6-hydroxylase: FCL38_24225.
(5) 2-Polyprenyl-6-hydroxyphenol <=> 2-Polyprenyl-6-methoxyphenol. 2-Polyprenyl-6-hydroxyphenol + S-Adenosyl-L-methionine <=> 2-Polyprenyl-6-methoxyphenol + S-Adenosyl-L-homocysteine (R08769, EC 2.1.1.222). Catalysed by 2-polyprenyl-6-hydroxyphenyl methylase / 3-demethylubiquinone-9 3-methyltransferase: ubiG (FCL38_27645).
(6) 2-Polyprenyl-6-methoxyphenol <=> 2-Methoxy-6-all-trans-polyprenyl-1,4-benzoquinol. 2-Polyprenyl-6-methoxyphenol + Oxygen <=> 2-Methoxy-6-all-trans-polyprenyl-1,4-benzoquinol + H2O (R12658, EC 1.14.13.-). Catalysed by 2-octaprenyl-6-methoxyphenol hydroxylase: FCL38_18170.
(7) 2-Methoxy-6-all-trans-polyprenyl-1,4-benzoquinol <=> 5-Methoxy-2-methyl-3-(all-trans-polyprenyl)benzene-1,4-diol. S-Adenosyl-L-methionine + 2-Methoxy-6-all-trans-polyprenyl-1,4-benzoquinol <=> S-Adenosyl-L-homocysteine + 5-Methoxy-2-methyl-3-(all-trans-polyprenyl)benzene-1,4-diol (R09737, EC 2.1.1.201). Catalysed by demethylmenaquinone methyltransferase / 2-methoxy-6-polyprenyl-1,4-benzoquinol methylase: ubiE (FCL38_23155).
(8) 5-Methoxy-2-methyl-3-(all-trans-polyprenyl)benzene-1,4-diol <=> 3-Demethylubiquinol. 5-Methoxy-2-methyl-3-(all-trans-polyprenyl)benzene-1,4-diol + Reduced acceptor + Oxygen <=> 3-Demethylubiquinol + Acceptor + H2O (R12067, EC 1.14.99.60). Catalysed by 3-demethoxyubiquinol 3-hydroxylase: coq7 (FCL38_24925).
(9) 3-Demethylubiquinol <=> Ubiquinol. S-Adenosyl-L-methionine + 3-Demethylubiquinol <=> S-Adenosyl-L-homocysteine + Ubiquinol (R12657, EC 2.1.1.64). Catalysed by 2-polyprenyl-6-hydroxyphenyl methylase / 3-demethylubiquinone-9 3-methyltransferase: ubiG.

[Reaction sequence 14]
(1) Oxaloacetate + Propanoyl-CoA <=> 2-Methylcitrate. 2-Methylcitrate + CoA <=> Propanoyl-CoA + Oxaloacetate + H2O (R00931, EC 2.3.3.5). Catalysed by 2-methylcitrate synthase: prpC.
(2) 2-Methylcitrate <=> 2-Methyl-trans-aconitate. 2-Methylcitrate <=> 2-Methyl-trans-aconitate + H2O (R11263, EC 4.2.1.117). Catalysed by 2-methylcitrate dehydratase (2-methyl-trans-aconitate forming): acnD (FCL38_05865), acnD (FCL38_28420).
(3) 2-Methyl-trans-aconitate <=> (Z)-But-2-ene-1,2,3-tricarboxylate (R11264, EC 5.3.3.-). Catalysed by 2-methylaconitate isomerase: prpF (FCL38_05870), prpF (FCL38_28425).
(4) (Z)-But-2-ene-1,2,3-tricarboxylate <=> (2S,3R)-3-Hydroxybutane-1,2,3-tricarboxylate. (2S,3R)-3-Hydroxybutane-1,2,3-tricarboxylate <=> (Z)-But-2-ene-1,2,3-tricarboxylate + H2O (R04425, EC 4.2.1.99). Catalysed by aconitate hydratase A / 2-methylisocitrate dehydratase: acnA.
(5) (2S,3R)-3-Hydroxybutane-1,2,3-tricarboxylate <=> Succinate. (2S,3R)-3-Hydroxybutane-1,2,3-tricarboxylate <=> Pyruvate + Succinate (R00409, EC 4.1.3.30). Catalysed by isocitrate/methylisocitrate lyase: FCL38_08090; methylisocitrate lyase: prpB (FCL38_05855), prpB (FCL38_28410).
(6) Succinate <=> Fumarate. Reaction R02164 (FCL38_01540, FCL38_12740, FCL38_01535, FCL38_12735, sdhC, sdhD), as in step 8 of reaction sequence 2.
(7) Fumarate <=> (S)-Malate. Reaction R01082 (FCL38_26715, fumC), as in step 9 of reaction sequence 2.
(8) (S)-Malate <=> Oxaloacetate. Reaction R00342 (FCL38_12760), as in step 10 of reaction sequence 2. Alternatively: Reaction R00361 (mqo), as in step 10 of reaction sequence 2.

[Reaction sequence 15]
(1) ADP <=> dADP. dADP + Thioredoxin disulfide + H2O <=> Thioredoxin + ADP (R02017, EC 1.17.4.1). Catalysed by ribonucleoside-diphosphate reductase alpha chain: FCL38_16440; ribonucleoside-diphosphate reductase beta chain: FCL38_16435.
(2) dADP <=> dATP. ATP + dADP <=> ADP + dATP (R01137, EC 2.7.4.6). Catalysed by nucleoside-diphosphate kinase: FCL38_12590.
(3) New starting compound: GDP <=> dGDP. dGDP + Thioredoxin disulfide + H2O <=> GDP + Thioredoxin (R02019, EC 1.17.4.1). Catalysed by ribonucleoside-diphosphate reductase alpha chain: FCL38_16440; ribonucleoside-diphosphate reductase beta chain: FCL38_16435.
(4) dGDP <=> dGTP. ATP + dGDP <=> ADP + dGTP (R01857, EC 2.7.4.6). Catalysed by nucleoside-diphosphate kinase: FCL38_12590.
(5) New starting compound: CDP <=> dCDP. dCDP + Thioredoxin disulfide + H2O <=> Thioredoxin + CDP (R02024, EC 1.17.4.1). Catalysed by ribonucleoside-diphosphate reductase alpha chain: FCL38_16440; ribonucleoside-diphosphate reductase beta chain: FCL38_16435.
(6) dCDP <=> dCTP. ATP + dCDP <=> ADP + dCTP (R02326, EC 2.7.4.6). Catalysed by nucleoside-diphosphate kinase: FCL38_12590.
(7) New starting compound: UDP <=> dUDP. dUDP + Thioredoxin disulfide + H2O <=> Thioredoxin + UDP (R02018, EC 1.17.4.1). Catalysed by ribonucleoside-diphosphate reductase alpha chain: FCL38_16440; ribonucleoside-diphosphate reductase beta chain: FCL38_16435.
(8) dUDP <=> dUTP. ATP + dUDP <=> ADP + dUTP (R02331, EC 2.7.4.6). Catalysed by nucleoside-diphosphate kinase: FCL38_12590.

[Reaction sequence 16]
(1) Benzoate <=> (1R,6S)-1,6-Dihydroxycyclohexa-2,4-diene-1-carboxylate. Benzoate + NADH + H+ + Oxygen <=> (1R,6S)-1,6-Dihydroxycyclohexa-2,4-diene-1-carboxylate + NAD+ (R05621, EC 1.14.12.10). Catalysed by benzoate/toluate 1,2-dioxygenase subunit alpha: benA (FCL38_01205); benzoate/toluate 1,2-dioxygenase subunit beta: benB (FCL38_01210); benzoate/toluate 1,2-dioxygenase reductase component: FCL38_01215.
(2) (1R,6S)-1,6-Dihydroxycyclohexa-2,4-diene-1-carboxylate <=> Catechol. (1R,6S)-1,6-Dihydroxycyclohexa-2,4-diene-1-carboxylate + NAD+ <=> Catechol + NADH + CO2 + H+ (R00813, EC 1.3.1.25). Catalysed by dihydroxycyclohexadiene carboxylate dehydrogenase: FCL38_01220.
(3) New starting compound: Toluate <=> cis-1,2-Dihydroxy-4-methylcyclohexa-3,5-diene-1-carboxylate. Toluate + Oxygen + NADH + H+ <=> cis-1,2-Dihydroxy-4-methylcyclohexa-3,5-diene-1-carboxylate + NAD+ (R05290, EC 1.14.12.-). Catalysed by benzoate/toluate 1,2-dioxygenase subunit alpha: benA; benzoate/toluate 1,2-dioxygenase subunit beta: benB; benzoate/toluate 1,2-dioxygenase reductase component: FCL38_01215.
(4) cis-1,2-Dihydroxy-4-methylcyclohexa-3,5-diene-1-carboxylate <=> 4-Methylcatechol. cis-1,2-Dihydroxy-4-methylcyclohexa-3,5-diene-1-carboxylate + NAD+ <=> 4-Methylcatechol + CO2 + NADH + H+ (R05292, EC 1.3.1.67). Catalysed by dihydroxycyclohexadiene carboxylate dehydrogenase: FCL38_01220.
(5) New starting compound: o-Toluate <=> 1,2-Dihydroxy-6-methylcyclohexa-3,5-dienecarboxylate. o-Toluate + Oxygen + NADH + H+ <=> 1,2-Dihydroxy-6-methylcyclohexa-3,5-dienecarboxylate + NAD+ (R05428, EC 1.14.12.-). Catalysed by benzoate/toluate 1,2-dioxygenase subunit alpha: benA; benzoate/toluate 1,2-dioxygenase subunit beta: benB; benzoate/toluate 1,2-dioxygenase reductase component: FCL38_01215.
(6) 1,2-Dihydroxy-6-methylcyclohexa-3,5-dienecarboxylate <=> 2,3-Dihydroxytoluene. 1,2-Dihydroxy-6-methylcyclohexa-3,5-dienecarboxylate + NAD+ <=> 2,3-Dihydroxytoluene + NADH + CO2 + H+ (R05314, EC 1.3.1.68). Catalysed by dihydroxycyclohexadiene carboxylate dehydrogenase: FCL38_01220.
(7) New starting compound: m-Methylbenzoate <=> 1,6-Dihydroxy-5-methylcyclohexa-2,4-dienecarboxylate. m-Methylbenzoate + NADH + Oxygen + H+ <=> 1,6-Dihydroxy-5-methylcyclohexa-2,4-dienecarboxylate + NAD+ (R05665, EC 1.14.12.-). Catalysed by benzoate/toluate 1,2-dioxygenase subunit alpha: benA; benzoate/toluate 1,2-dioxygenase subunit beta: benB; benzoate/toluate 1,2-dioxygenase reductase component: FCL38_01215.
(8) 1,6-Dihydroxy-5-methylcyclohexa-2,4-dienecarboxylate <=> 2,3-Dihydroxytoluene. 1,6-Dihydroxy-5-methylcyclohexa-2,4-dienecarboxylate + NAD+ <=> 2,3-Dihydroxytoluene + CO2 + NADH + H+ (R05309, EC 1.3.1.-). Catalysed by dihydroxycyclohexadiene carboxylate dehydrogenase: FCL38_01220.

[Reaction sequence 17]
(1) GTP <=> Formamidopyrimidine nucleoside triphosphate. Reaction R00428 (folE), as in step 1 of reaction sequence 3.
(2) Formamidopyrimidine nucleoside triphosphate <=> 2,5-Diaminopyrimidine nucleoside triphosphate. Reaction R05046 (folE), as in step 2 of reaction sequence 3.
(3) 2,5-Diaminopyrimidine nucleoside triphosphate <=> 2,5-Diamino-6-(5'-triphosphoryl-3',4'-trihydroxy-2'-oxopentyl)-amino-4-oxopyrimidine. Reaction R05048 (folE), as in step 3 of reaction sequence 3.
(4) 2,5-Diamino-6-(5'-triphosphoryl-3',4'-trihydroxy-2'-oxopentyl)-amino-4-oxopyrimidine <=> 7,8-Dihydroneopterin 3'-triphosphate. Reaction R04639 (folE), as in step 4 of reaction sequence 3.
(5) 7,8-Dihydroneopterin 3'-triphosphate <=> 6-Carboxy-5,6,7,8-tetrahydropterin. 7,8-Dihydroneopterin 3'-triphosphate + H2O <=> 6-Carboxy-5,6,7,8-tetrahydropterin + Acetaldehyde + Triphosphate (R09959, EC 4.1.2.50). Catalysed by 6-pyruvoyltetrahydropterin/6-carboxytetrahydropterin synthase: queD (FCL38_04705).
(6) 6-Carboxy-5,6,7,8-tetrahydropterin <=> 7-Carboxy-7-carbaguanine. 6-Carboxy-5,6,7,8-tetrahydropterin <=> 7-Carboxy-7-carbaguanine + Ammonia (R10002, EC 4.3.99.3). Catalysed by 7-carboxy-7-deazaguanine synthase: queE (FCL38_04700).
(7) 7-Carboxy-7-carbaguanine <=> 7-Cyano-7-carbaguanine. 2 ATP + Ammonia + 7-Carboxy-7-carbaguanine <=> 2 AMP + 2 Diphosphate + 7-Cyano-7-carbaguanine (R09978, EC 6.3.4.20). Catalysed by 7-cyano-7-deazaguanine synthase: queC (FCL38_23690).
(8) 7-Cyano-7-carbaguanine <=> 7-Aminomethyl-7-carbaguanine. 7-Aminomethyl-7-carbaguanine + 2 NADP+ <=> 7-Cyano-7-carbaguanine + 2 NADPH + 2 H+ (R07605, EC 1.7.1.13). Catalysed by 7-cyano-7-deazaguanine reductase: queF (FCL38_23095).

[Reaction sequence 18]
(1) Phosphoenolpyruvate + D-Erythrose 4-phosphate <=> 2-Dehydro-3-deoxy-D-arabino-heptonate 7-phosphate. Phosphoenolpyruvate + D-Erythrose 4-phosphate + H2O <=> 2-Dehydro-3-deoxy-D-arabino-heptonate 7-phosphate + Orthophosphate (R01826, EC 2.5.1.54). Catalysed by 3-deoxy-7-phosphoheptulonate synthase: FCL38_15835, aroG (FCL38_26435).
(2) 2-Dehydro-3-deoxy-D-arabino-heptonate 7-phosphate <=> 3-Dehydroquinate. 2-Dehydro-3-deoxy-D-arabino-heptonate 7-phosphate <=> 3-Dehydroquinate + Orthophosphate (R03083, EC 4.2.3.4). Catalysed by shikimate kinase / 3-dehydroquinate synthase: aroB (FCL38_22900).
(3) 3-Dehydroquinate <=> 3-Dehydroshikimate. 3-Dehydroquinate <=> 3-Dehydroshikimate + H2O (R03084, EC 4.2.1.10). Catalysed by 3-dehydroquinate dehydratase II: aroQ (FCL38_02460), aroQ (FCL38_16360).
(4) 3-Dehydroshikimate <=> Shikimate. Shikimate + NADP+ <=> 3-Dehydroshikimate + NADPH + H+ (R02413, EC 1.1.1.25). Catalysed by shikimate dehydrogenase: aroE (FCL38_16320).
(5) Shikimate <=> Shikimate 3-phosphate. ATP + Shikimate <=> ADP + Shikimate 3-phosphate (R02412, EC 2.7.1.71). Catalysed by shikimate kinase / 3-dehydroquinate synthase: aroB.
(6) Shikimate 3-phosphate <=> 5-O-(1-Carboxyvinyl)-3-phosphoshikimate. Phosphoenolpyruvate + Shikimate 3-phosphate <=> Orthophosphate + 5-O-(1-Carboxyvinyl)-3-phosphoshikimate (R03460, EC 2.5.1.19). Catalysed by 3-phosphoshikimate 1-carboxyvinyltransferase: aroA (FCL38_27685).
(7) 5-O-(1-Carboxyvinyl)-3-phosphoshikimate <=> Chorismate. 5-O-(1-Carboxyvinyl)-3-phosphoshikimate <=> Chorismate + Orthophosphate (R01714, EC 4.2.3.5). Catalysed by chorismate synthase: aroC (FCL38_05295).

[Reaction sequence 19]
(1) L-Aspartate <=> Iminoaspartate. L-Aspartate + Oxygen <=> Iminoaspartate + Hydrogen peroxide (R00481, EC 1.4.3.16). Catalysed by L-aspartate oxidase: nadB (FCL38_06345). Alternatively: L-Aspartate + NAD+ <=> Iminoaspartate + NADH + H+ (R07410, EC 1.4.1.21). Catalysed by aspartate dehydrogenase: FCL38_03855. Alternatively: L-Aspartate + NADP+ <=> Iminoaspartate + NADPH + H+ (R07407, EC 1.4.1.21). Catalysed by aspartate dehydrogenase: FCL38_03855.
(2) Iminoaspartate <=> Quinolinate. Quinolinate + 2 H2O + Orthophosphate <=> Iminoaspartate + Glycerone phosphate (R04292, EC 2.5.1.72). Catalysed by quinolinate synthase: nadA (FCL38_04725).
(3) Quinolinate <=> Nicotinate D-ribonucleotide. Nicotinate D-ribonucleotide + Diphosphate + CO2 <=> Quinolinate + 5-Phospho-alpha-D-ribose 1-diphosphate (R03348, EC 2.4.2.19). Catalysed by nicotinate-nucleotide pyrophosphorylase (carboxylating): FCL38_04730.
(4) Nicotinate D-ribonucleotide <=> Deamino-NAD+. ATP + Nicotinate D-ribonucleotide <=> Diphosphate + Deamino-NAD+ (R03005, EC 2.7.7.18). Catalysed by nicotinate-nucleotide adenylyltransferase: FCL38_15440.
(5) Deamino-NAD+ <=> NAD+. ATP + Deamino-NAD+ + L-Glutamine + H2O <=> AMP + Diphosphate + NAD+ + L-Glutamate (R00257, EC 6.3.5.1). Catalysed by NAD+ synthase (glutamine-hydrolysing): FCL38_30140.

[Reaction sequence 20]
(1) D-Fructose 6-phosphate <=> D-Glucosamine 6-phosphate. L-Glutamine + D-Fructose 6-phosphate <=> L-Glutamate + D-Glucosamine 6-phosphate (R00768, EC 2.6.1.16). Catalysed by glutamine---fructose-6-phosphate transaminase (isomerizing): glmS (FCL38_20855), FCL38_27415.
(2) D-Glucosamine 6-phosphate <=> alpha-D-Glucosamine 1-phosphate. alpha-D-Glucosamine 1-phosphate <=> D-Glucosamine 6-phosphate (R02060, EC 5.4.2.10). Catalysed by phosphoglucosamine mutase: glmM (FCL38_00120).
(3) alpha-D-Glucosamine 1-phosphate <=> N-Acetyl-alpha-D-glucosamine 1-phosphate. Acetyl-CoA + alpha-D-Glucosamine 1-phosphate <=> CoA + N-Acetyl-alpha-D-glucosamine 1-phosphate (R05332, EC 2.3.1.157). Catalysed by bifunctional UDP-N-acetylglucosamine pyrophosphorylase / glucosamine-1-phosphate N-acetyltransferase: glmU (FCL38_20870).
(4) N-Acetyl-alpha-D-glucosamine 1-phosphate <=> UDP-N-acetyl-alpha-D-glucosamine. UTP + N-Acetyl-alpha-D-glucosamine 1-phosphate <=> Diphosphate + UDP-N-acetyl-alpha-D-glucosamine (R00416, EC 2.7.7.23). Catalysed by bifunctional UDP-N-acetylglucosamine pyrophosphorylase / glucosamine-1-phosphate N-acetyltransferase: glmU.
(5) UDP-N-acetyl-alpha-D-glucosamine <=> UDP-N-acetyl-3-(1-carboxyvinyl)-D-glucosamine. Phosphoenolpyruvate + UDP-N-acetyl-alpha-D-glucosamine <=> UDP-N-acetyl-3-(1-carboxyvinyl)-D-glucosamine + Orthophosphate (R00660, EC 2.5.1.7). Catalysed by UDP-N-acetylglucosamine 1-carboxyvinyltransferase: murA (FCL38_19810).
(6) UDP-N-acetyl-3-(1-carboxyvinyl)-D-glucosamine <=> UDP-N-acetylmuramate. UDP-N-acetylmuramate + NAD+ <=> UDP-N-acetyl-3-(1-carboxyvinyl)-D-glucosamine + NADH + H+ (R03191, EC 1.3.1.98). Catalysed by UDP-N-acetylmuramate dehydrogenase: murB (FCL38_28680). Alternatively: UDP-N-acetylmuramate + NADP+ <=> UDP-N-acetyl-3-(1-carboxyvinyl)-D-glucosamine + NADPH + H+ (R03192, EC 1.3.1.98). Catalysed by UDP-N-acetylmuramate dehydrogenase: murB.

[Reaction sequence 21]
(1) Chorismate <=> Anthranilate. Chorismate + Ammonia <=> Anthranilate + Pyruvate + H2O (R00985, EC 4.1.3.27). Catalysed by anthranilate synthase component I: FCL38_24280; anthranilate synthase component II: FCL38_24275. Alternatively: Chorismate + L-Glutamine <=> Anthranilate + Pyruvate + L-Glutamate (R00986, EC 4.1.3.27). Catalysed by anthranilate synthase component I: FCL38_24280; anthranilate synthase component II: FCL38_24275.
(2) Anthranilate <=> N-(5-Phospho-D-ribosyl)anthranilate. N-(5-Phospho-D-ribosyl)anthranilate + Diphosphate <=> Anthranilate + 5-Phospho-alpha-D-ribose 1-diphosphate (R01073, EC 2.4.2.18). Catalysed by anthranilate phosphoribosyltransferase: trpD (FCL38_24270).
(3) N-(5-Phospho-D-ribosyl)anthranilate <=> 1-(2-Carboxyphenylamino)-1-deoxy-D-ribulose 5-phosphate (R03509, EC 5.3.1.24). Catalysed by phosphoribosylanthranilate isomerase: FCL38_13295.
(4) 1-(2-Carboxyphenylamino)-1-deoxy-D-ribulose 5-phosphate <=> Indoleglycerol phosphate. 1-(2-Carboxyphenylamino)-1-deoxy-D-ribulose 5-phosphate <=> Indoleglycerol phosphate + CO2 + H2O (R03508, EC 4.1.1.48). Catalysed by indole-3-glycerol phosphate synthase: trpC (FCL38_24260).
(5) Indoleglycerol phosphate <=> L-Tryptophan. L-Serine + Indoleglycerol phosphate <=> L-Tryptophan + D-Glyceraldehyde 3-phosphate + H2O (R02722, EC 4.2.1.20). Catalysed by tryptophan synthase alpha chain: FCL38_13285; tryptophan synthase beta chain: trpB (FCL38_13290).

[Reaction sequence 22]
(1) Uracil <=> 5,6-Dihydrouracil. 5,6-Dihydrouracil + NAD+ <=> Uracil + NADH + H+ (R00977, EC 1.3.1.1). Catalysed by dihydropyrimidine dehydrogenase (NAD+) subunit PreT: FCL38_25990; dihydropyrimidine dehydrogenase (NAD+) subunit PreA: preA (FCL38_25995).
(2) 5,6-Dihydrouracil <=> 3-Ureidopropionate. 5,6-Dihydrouracil + H2O <=> 3-Ureidopropionate (R02269, EC 3.5.2.2). Catalysed by dihydropyrimidinase: hydA (FCL38_26005).
(3) 3-Ureidopropionate <=> beta-Alanine. 3-Ureidopropionate + H2O <=> beta-Alanine + CO2 + Ammonia (R00905, EC 3.5.1.6). Catalysed by beta-ureidopropionase / N-carbamoyl-L-amino-acid hydrolase: uraD (FCL38_07450), FCL38_26010.
(4) New starting compound: Thymine <=> (R)-5,6-Dihydrothymine. (R)-5,6-Dihydrothymine + NAD+ <=> Thymine + NADH + H+ (R11026, EC 1.3.1.1). Catalysed by dihydropyrimidine dehydrogenase (NAD+) subunit PreT: FCL38_25990; dihydropyrimidine dehydrogenase (NAD+) subunit PreA: preA.
(5) (R)-5,6-Dihydrothymine <=> (R)-3-Ureidoisobutyrate. (R)-5,6-Dihydrothymine + H2O <=> (R)-3-Ureidoisobutyrate (R03055, EC 3.5.2.2). Catalysed by dihydropyrimidinase: hydA.
(6) (R)-3-Ureidoisobutyrate <=> (R)-3-Amino-2-methylpropanoate. (R)-3-Ureidoisobutyrate + H2O <=> (R)-3-Amino-2-methylpropanoate + CO2 + Ammonia (R04666, EC 3.5.1.6). Catalysed by beta-ureidopropionase / N-carbamoyl-L-amino-acid hydrolase: uraD, FCL38_26010.

[Reaction sequence 23]
(1) Acetyl-CoA + Oxaloacetate <=> Citrate. Reaction R00351 (gltA, prpC), as in step 1 of reaction sequence 2.
(2) Citrate <=> cis-Aconitate. Reaction R01325 (acnA), as in step 2 of reaction sequence 2.
(3) cis-Aconitate <=> Isocitrate. Reaction R01900 (acnA), as in step 2 of reaction sequence 2.
(4) Isocitrate <=> Glyoxylate. Isocitrate <=> Succinate + Glyoxylate (R00479, EC 4.1.3.1). Catalysed by isocitrate/methylisocitrate lyase: FCL38_08090.
(5) Acetyl-CoA + Glyoxylate <=> (S)-Malate. (S)-Malate + CoA <=> Acetyl-CoA + H2O + Glyoxylate (R00472, EC 2.3.3.9). Catalysed by malate synthase: FCL38_05255.
(6) (S)-Malate <=> Oxaloacetate. Reaction R00342 (FCL38_12760), as in step 10 of reaction sequence 2.

[Reaction sequence 24]
(1) L-Aspartate <=> 4-Phospho-L-aspartate. Reaction R00480 (FCL38_00345), as in step 1 of reaction sequence 9.
(2) 4-Phospho-L-aspartate <=> L-Aspartate 4-semialdehyde. Reaction R02291 (asd), as in step 2 of reaction sequence 9.
(3) L-Aspartate 4-semialdehyde <=> L-Homoserine. L-Homoserine + NAD+ <=> L-Aspartate 4-semialdehyde + NADH + H+ (R01773, EC 1.1.1.3). Catalysed by homoserine dehydrogenase: FCL38_13105. Alternatively: L-Homoserine + NADP+ <=> L-Aspartate 4-semialdehyde + NADPH + H+ (R01775, EC 1.1.1.3). Catalysed by homoserine dehydrogenase: FCL38_13105.
(4) L-Homoserine <=> O-Phospho-L-homoserine. ATP + L-Homoserine <=> ADP + O-Phospho-L-homoserine (R01771, EC 2.7.1.39). Catalysed by homoserine kinase type II: FCL38_25135.
(5) O-Phospho-L-homoserine <=> L-Threonine. O-Phospho-L-homoserine + H2O <=> L-Threonine + Orthophosphate (R01466, EC 4.2.3.1). Catalysed by threonine synthase: FCL38_06555.

[Reaction sequence 25 (genes listed for only part of it)]
(1) Geranylgeranyl diphosphate <=> Prephytoene diphosphate. 2 Geranylgeranyl diphosphate <=> Diphosphate + Prephytoene diphosphate (R02065, EC 2.5.1.32). Catalysed by 15-cis-phytoene synthase: hpnD (FCL38_06515), FCL38_23635.
(2) Prephytoene diphosphate <=> 15-cis-Phytoene. Prephytoene diphosphate <=> Diphosphate + 15-cis-Phytoene (R04218, EC 2.5.1.32). Catalysed by 15-cis-phytoene synthase: hpnD, FCL38_23635.
(3) 15-cis-Phytoene <=> 15,9'-dicis-Phytofluene. Reaction R09653. No gene is listed for this step.
(4) 15,9'-dicis-Phytofluene <=> 9,15,9'-tricis-zeta-Carotene. Reaction R09654. No gene is listed for this step.

This pathway is Metabolic pathways - Pseudoduganella umbonata.
KEGG pathway mum01100
